OptFlux repository model iMM904: Methane Metabolism
Organism: Saccharomyces cerevisiae S288C
2 reactions and 4 genes.

- S Formylglutathione + H2O <=> Formate + Reduced glutathione + H in the cytosol. S Formylglutathione hydralase (EC 3.1.2.12), encoded by YJL068C.
- Formate + NAD+ => CO2 + Nicotinamide adenine dinucleotide reduced in the cytosol. formate dehydrogenase (EC 1.2.1.2), encoded by FDH1 or FDH2 or YPL276W.